Methane metabolism in Lacticaseibacillus paracasei subsp. paracasei
Subsystem of KBase model GCF_000829035.1, a genome-scale metabolic model of Lacticaseibacillus paracasei subsp. paracasei. It holds 4 reactions and 5 genes.
The model file names no subsystems; reactions are grouped by the subsystem or pathway that their identifiers have in BiGG, VMH, KEGG or MetaCyc, so a group may be only a fragment of its pathway.

1. D-arabino-hex-3-ulose-6-phosphate isomerase (rxn03644_c0), EC 5.3.1.27
   D-arabino-6-Phospho-hex-3-ulose ⇌ D-fructose-6-phosphate  (cytosol)
   Genes: LBPC_RS01795
   KEGG R05339

2. ATP:D-fructose-6-phosphate 1-phosphotransferase (rxn00545_c0), EC 2.7.1.11
   ATP + D-fructose-6-phosphate ⇌ ADP + H+ + D-fructose-1,6-bisphosphate  (cytosol)
   Genes: LBPC_RS06725
   KEGG R00756

3. D-Fructose-1,6-bisphosphate 1-phosphohydrolase (rxn00549_c0), EC 3.1.3.11
   H2O + D-fructose-1,6-bisphosphate → Phosphate + D-fructose-6-phosphate  (cytosol)
   Genes: LBPC_RS10280
   KEGG R00762

4. D-fructose-1,6-bisphosphate D-glyceraldehyde-3-phosphate-lyase (glycerone-phosphate-forming) (rxn00786_c0), EC 4.1.2.13
   D-fructose-1,6-bisphosphate ⇌ Glycerone-phosphate + Glyceraldehyde3-phosphate  (cytosol)
   Genes: LBPC_RS01695 and LBPC_RS02045
   KEGG R01068